Reactions with no subsystem in Saccharomyces cerevisiae S288C (part 91 of 132)
Subsystem of modelSCE_Amylase (edkerk/pcSecYeastSpecies), a genome-scale metabolic model of Saccharomyces cerevisiae S288C. It holds 21266 reactions and 874 genes.

18093. r_YBR199W_peptide_translation
   1862 H2O + 931 ATP + 931 GTP + 19 Ala-tRNA(Ala) + 17 Arg-tRNA(Arg) + 31 Asn-tRNA(Asn) + 36 Asp-tRNA(Asp) + 8 Cys-tRNA(Cys) + 15 Gln-tRNA(Gln) + 41 Glu-tRNA(Glu) + 17 Gly-tRNA(Gly) + 11 His-tRNA(His) + 24 Ile-tRNA(Ile) + 40 Leu-tRNA(Leu) + 29 Lys-tRNA(Lys) + 12 Met-tRNA(Met) + 24 Phe-tRNA(Phe) + 22 Pro-tRNA(Pro) + 34 Ser-tRNA(Ser) + 21 Thr-tRNA(Thr) + 9 Trp-tRNA(Trp) + 32 Tyr-tRNA(Tyr) + 23 Val-tRNA(Val) -> 1862 H+ + 1862 phosphate + 931 ADP + 931 GDP + 19 tRNA(Ala) + 17 tRNA(Arg) + 31 tRNA(Asn) + 36 tRNA(Asp) + 8 tRNA(Cys) + 15 tRNA(Gln) + 41 tRNA(Glu) + 17 tRNA(Gly) + 11 tRNA(His) + 24 tRNA(Ile) + 40 tRNA(Leu) + 29 tRNA(Lys) + 12 tRNA(Met) + 24 tRNA(Phe) + 22 tRNA(Pro) + 34 tRNA(Ser) + 21 tRNA(Thr) + 9 tRNA(Trp) + 32 tRNA(Tyr) + 23 tRNA(Val) + YBR199W_peptide  (cytoplasm)

18094. r_YBR204C_peptide_translation
   1506 H2O + 753 ATP + 753 GTP + 18 Ala-tRNA(Ala) + 14 Arg-tRNA(Arg) + 22 Asn-tRNA(Asn) + 24 Asp-tRNA(Asp) + 9 Cys-tRNA(Cys) + 18 Gln-tRNA(Gln) + 25 Glu-tRNA(Glu) + 18 Gly-tRNA(Gly) + 10 His-tRNA(His) + 23 Ile-tRNA(Ile) + 40 Leu-tRNA(Leu) + 30 Lys-tRNA(Lys) + 7 Met-tRNA(Met) + 23 Phe-tRNA(Phe) + 15 Pro-tRNA(Pro) + 19 Ser-tRNA(Ser) + 14 Thr-tRNA(Thr) + 8 Trp-tRNA(Trp) + 10 Tyr-tRNA(Tyr) + 29 Val-tRNA(Val) -> 1506 H+ + 1506 phosphate + 753 ADP + 753 GDP + 18 tRNA(Ala) + 14 tRNA(Arg) + 22 tRNA(Asn) + 24 tRNA(Asp) + 9 tRNA(Cys) + 18 tRNA(Gln) + 25 tRNA(Glu) + 18 tRNA(Gly) + 10 tRNA(His) + 23 tRNA(Ile) + 40 tRNA(Leu) + 30 tRNA(Lys) + 7 tRNA(Met) + 23 tRNA(Phe) + 15 tRNA(Pro) + 19 tRNA(Ser) + 14 tRNA(Thr) + 8 tRNA(Trp) + 10 tRNA(Tyr) + 29 tRNA(Val) + YBR204C_peptide  (cytoplasm)

18095. r_YBR205W_peptide_translation
   1622 H2O + 811 ATP + 811 GTP + 12 Ala-tRNA(Ala) + 20 Arg-tRNA(Arg) + 15 Asn-tRNA(Asn) + 30 Asp-tRNA(Asp) + 7 Cys-tRNA(Cys) + 8 Gln-tRNA(Gln) + 18 Glu-tRNA(Glu) + 22 Gly-tRNA(Gly) + 14 His-tRNA(His) + 27 Ile-tRNA(Ile) + 29 Leu-tRNA(Leu) + 36 Lys-tRNA(Lys) + 10 Met-tRNA(Met) + 34 Phe-tRNA(Phe) + 20 Pro-tRNA(Pro) + 35 Ser-tRNA(Ser) + 18 Thr-tRNA(Thr) + 11 Trp-tRNA(Trp) + 19 Tyr-tRNA(Tyr) + 20 Val-tRNA(Val) -> 1622 H+ + 1622 phosphate + 811 ADP + 811 GDP + 12 tRNA(Ala) + 20 tRNA(Arg) + 15 tRNA(Asn) + 30 tRNA(Asp) + 7 tRNA(Cys) + 8 tRNA(Gln) + 18 tRNA(Glu) + 22 tRNA(Gly) + 14 tRNA(His) + 27 tRNA(Ile) + 29 tRNA(Leu) + 36 tRNA(Lys) + 10 tRNA(Met) + 34 tRNA(Phe) + 20 tRNA(Pro) + 35 tRNA(Ser) + 18 tRNA(Thr) + 11 tRNA(Trp) + 19 tRNA(Tyr) + 20 tRNA(Val) + YBR205W_peptide  (cytoplasm)

18096. r_YBR208C_peptide_translation
   7346 H2O + 3673 ATP + 3673 GTP + 127 Ala-tRNA(Ala) + 74 Arg-tRNA(Arg) + 82 Asn-tRNA(Asn) + 97 Asp-tRNA(Asp) + 31 Cys-tRNA(Cys) + 60 Gln-tRNA(Gln) + 127 Glu-tRNA(Glu) + 144 Gly-tRNA(Gly) + 23 His-tRNA(His) + 127 Ile-tRNA(Ile) + 156 Leu-tRNA(Leu) + 117 Lys-tRNA(Lys) + 27 Met-tRNA(Met) + 72 Phe-tRNA(Phe) + 102 Pro-tRNA(Pro) + 144 Ser-tRNA(Ser) + 95 Thr-tRNA(Thr) + 22 Trp-tRNA(Trp) + 65 Tyr-tRNA(Tyr) + 144 Val-tRNA(Val) -> 7346 H+ + 7346 phosphate + 3673 ADP + 3673 GDP + 127 tRNA(Ala) + 74 tRNA(Arg) + 82 tRNA(Asn) + 97 tRNA(Asp) + 31 tRNA(Cys) + 60 tRNA(Gln) + 127 tRNA(Glu) + 144 tRNA(Gly) + 23 tRNA(His) + 127 tRNA(Ile) + 156 tRNA(Leu) + 117 tRNA(Lys) + 27 tRNA(Met) + 72 tRNA(Phe) + 102 tRNA(Pro) + 144 tRNA(Ser) + 95 tRNA(Thr) + 22 tRNA(Trp) + 65 tRNA(Tyr) + 144 tRNA(Val) + YBR208C_peptide  (cytoplasm)

18097. r_YBR213W_peptide_translation
   1102 H2O + 551 ATP + 551 GTP + 11 Ala-tRNA(Ala) + 19 Arg-tRNA(Arg) + 11 Asn-tRNA(Asn) + 26 Asp-tRNA(Asp) + 8 Cys-tRNA(Cys) + 12 Gln-tRNA(Gln) + 17 Glu-tRNA(Glu) + 15 Gly-tRNA(Gly) + 6 His-tRNA(His) + 20 Ile-tRNA(Ile) + 35 Leu-tRNA(Leu) + 20 Lys-tRNA(Lys) + 6 Met-tRNA(Met) + 13 Phe-tRNA(Phe) + 13 Pro-tRNA(Pro) + 11 Ser-tRNA(Ser) + 8 Thr-tRNA(Thr) + 3 Trp-tRNA(Trp) + 10 Tyr-tRNA(Tyr) + 11 Val-tRNA(Val) -> 1102 H+ + 1102 phosphate + 551 ADP + 551 GDP + 11 tRNA(Ala) + 19 tRNA(Arg) + 11 tRNA(Asn) + 26 tRNA(Asp) + 8 tRNA(Cys) + 12 tRNA(Gln) + 17 tRNA(Glu) + 15 tRNA(Gly) + 6 tRNA(His) + 20 tRNA(Ile) + 35 tRNA(Leu) + 20 tRNA(Lys) + 6 tRNA(Met) + 13 tRNA(Phe) + 13 tRNA(Pro) + 11 tRNA(Ser) + 8 tRNA(Thr) + 3 tRNA(Trp) + 10 tRNA(Tyr) + 11 tRNA(Val) + YBR213W_peptide  (cytoplasm)

18098. r_YBR218C_peptide_translation
   4726 H2O + 2363 ATP + 2363 GTP + 102 Ala-tRNA(Ala) + 65 Arg-tRNA(Arg) + 46 Asn-tRNA(Asn) + 75 Asp-tRNA(Asp) + 12 Cys-tRNA(Cys) + 48 Gln-tRNA(Gln) + 75 Glu-tRNA(Glu) + 90 Gly-tRNA(Gly) + 30 His-tRNA(His) + 73 Ile-tRNA(Ile) + 109 Leu-tRNA(Leu) + 69 Lys-tRNA(Lys) + 26 Met-tRNA(Met) + 43 Phe-tRNA(Phe) + 55 Pro-tRNA(Pro) + 65 Ser-tRNA(Ser) + 62 Thr-tRNA(Thr) + 8 Trp-tRNA(Trp) + 32 Tyr-tRNA(Tyr) + 96 Val-tRNA(Val) -> 4726 H+ + 4726 phosphate + 2363 ADP + 2363 GDP + 102 tRNA(Ala) + 65 tRNA(Arg) + 46 tRNA(Asn) + 75 tRNA(Asp) + 12 tRNA(Cys) + 48 tRNA(Gln) + 75 tRNA(Glu) + 90 tRNA(Gly) + 30 tRNA(His) + 73 tRNA(Ile) + 109 tRNA(Leu) + 69 tRNA(Lys) + 26 tRNA(Met) + 43 tRNA(Phe) + 55 tRNA(Pro) + 65 tRNA(Ser) + 62 tRNA(Thr) + 8 tRNA(Trp) + 32 tRNA(Tyr) + 96 tRNA(Val) + YBR218C_peptide  (cytoplasm)

18099. r_YBR221C_peptide_translation
   1470 H2O + 735 ATP + 735 GTP + 40 Ala-tRNA(Ala) + 19 Arg-tRNA(Arg) + 11 Asn-tRNA(Asn) + 17 Asp-tRNA(Asp) + Cys-tRNA(Cys) + 10 Gln-tRNA(Gln) + 30 Glu-tRNA(Glu) + 23 Gly-tRNA(Gly) + 4 His-tRNA(His) + 20 Ile-tRNA(Ile) + 28 Leu-tRNA(Leu) + 19 Lys-tRNA(Lys) + 9 Met-tRNA(Met) + 20 Phe-tRNA(Phe) + 20 Pro-tRNA(Pro) + 27 Ser-tRNA(Ser) + 23 Thr-tRNA(Thr) + Trp-tRNA(Trp) + 12 Tyr-tRNA(Tyr) + 33 Val-tRNA(Val) -> 1470 H+ + 1470 phosphate + 735 ADP + 735 GDP + 40 tRNA(Ala) + 19 tRNA(Arg) + 11 tRNA(Asn) + 17 tRNA(Asp) + tRNA(Cys) + 10 tRNA(Gln) + 30 tRNA(Glu) + 23 tRNA(Gly) + 4 tRNA(His) + 20 tRNA(Ile) + 28 tRNA(Leu) + 19 tRNA(Lys) + 9 tRNA(Met) + 20 tRNA(Phe) + 20 tRNA(Pro) + 27 tRNA(Ser) + 23 tRNA(Thr) + tRNA(Trp) + 12 tRNA(Tyr) + 33 tRNA(Val) + YBR221C_peptide  (cytoplasm)

18100. r_YBR222C_peptide_translation
   2178 H2O + 1089 ATP + 1089 GTP + 35 Ala-tRNA(Ala) + 22 Arg-tRNA(Arg) + 35 Asn-tRNA(Asn) + 24 Asp-tRNA(Asp) + 5 Cys-tRNA(Cys) + 13 Gln-tRNA(Gln) + 25 Glu-tRNA(Glu) + 32 Gly-tRNA(Gly) + 12 His-tRNA(His) + 29 Ile-tRNA(Ile) + 43 Leu-tRNA(Leu) + 40 Lys-tRNA(Lys) + 15 Met-tRNA(Met) + 35 Phe-tRNA(Phe) + 35 Pro-tRNA(Pro) + 36 Ser-tRNA(Ser) + 41 Thr-tRNA(Thr) + 2 Trp-tRNA(Trp) + 18 Tyr-tRNA(Tyr) + 47 Val-tRNA(Val) -> 2178 H+ + 2178 phosphate + 1089 ADP + 1089 GDP + 35 tRNA(Ala) + 22 tRNA(Arg) + 35 tRNA(Asn) + 24 tRNA(Asp) + 5 tRNA(Cys) + 13 tRNA(Gln) + 25 tRNA(Glu) + 32 tRNA(Gly) + 12 tRNA(His) + 29 tRNA(Ile) + 43 tRNA(Leu) + 40 tRNA(Lys) + 15 tRNA(Met) + 35 tRNA(Phe) + 35 tRNA(Pro) + 36 tRNA(Ser) + 41 tRNA(Thr) + 2 tRNA(Trp) + 18 tRNA(Tyr) + 47 tRNA(Val) + YBR222C_peptide  (cytoplasm)

18101. r_YBR229C_peptide_translation
   3822 H2O + 1911 ATP + 1911 GTP + 44 Ala-tRNA(Ala) + 34 Arg-tRNA(Arg) + 64 Asn-tRNA(Asn) + 61 Asp-tRNA(Asp) + 6 Cys-tRNA(Cys) + 26 Gln-tRNA(Gln) + 56 Glu-tRNA(Glu) + 42 Gly-tRNA(Gly) + 35 His-tRNA(His) + 77 Ile-tRNA(Ile) + 76 Leu-tRNA(Leu) + 57 Lys-tRNA(Lys) + 25 Met-tRNA(Met) + 64 Phe-tRNA(Phe) + 50 Pro-tRNA(Pro) + 73 Ser-tRNA(Ser) + 58 Thr-tRNA(Thr) + 20 Trp-tRNA(Trp) + 39 Tyr-tRNA(Tyr) + 48 Val-tRNA(Val) -> 3822 H+ + 3822 phosphate + 1911 ADP + 1911 GDP + 44 tRNA(Ala) + 34 tRNA(Arg) + 64 tRNA(Asn) + 61 tRNA(Asp) + 6 tRNA(Cys) + 26 tRNA(Gln) + 56 tRNA(Glu) + 42 tRNA(Gly) + 35 tRNA(His) + 77 tRNA(Ile) + 76 tRNA(Leu) + 57 tRNA(Lys) + 25 tRNA(Met) + 64 tRNA(Phe) + 50 tRNA(Pro) + 73 tRNA(Ser) + 58 tRNA(Thr) + 20 tRNA(Trp) + 39 tRNA(Tyr) + 48 tRNA(Val) + YBR229C_peptide  (cytoplasm)

18102. r_YBR235W_peptide_translation
   4486 H2O + 2243 ATP + 2243 GTP + 64 Ala-tRNA(Ala) + 44 Arg-tRNA(Arg) + 52 Asn-tRNA(Asn) + 49 Asp-tRNA(Asp) + 16 Cys-tRNA(Cys) + 48 Gln-tRNA(Gln) + 39 Glu-tRNA(Glu) + 75 Gly-tRNA(Gly) + 17 His-tRNA(His) + 83 Ile-tRNA(Ile) + 127 Leu-tRNA(Leu) + 56 Lys-tRNA(Lys) + 28 Met-tRNA(Met) + 62 Phe-tRNA(Phe) + 57 Pro-tRNA(Pro) + 99 Ser-tRNA(Ser) + 82 Thr-tRNA(Thr) + 15 Trp-tRNA(Trp) + 31 Tyr-tRNA(Tyr) + 77 Val-tRNA(Val) -> 4486 H+ + 4486 phosphate + 2243 ADP + 2243 GDP + 64 tRNA(Ala) + 44 tRNA(Arg) + 52 tRNA(Asn) + 49 tRNA(Asp) + 16 tRNA(Cys) + 48 tRNA(Gln) + 39 tRNA(Glu) + 75 tRNA(Gly) + 17 tRNA(His) + 83 tRNA(Ile) + 127 tRNA(Leu) + 56 tRNA(Lys) + 28 tRNA(Met) + 62 tRNA(Phe) + 57 tRNA(Pro) + 99 tRNA(Ser) + 82 tRNA(Thr) + 15 tRNA(Trp) + 31 tRNA(Tyr) + 77 tRNA(Val) + YBR235W_peptide  (cytoplasm)

18103. r_YBR241C_peptide_translation
   1958 H2O + 979 ATP + 979 GTP + 44 Ala-tRNA(Ala) + 16 Arg-tRNA(Arg) + 16 Asn-tRNA(Asn) + 12 Asp-tRNA(Asp) + 8 Cys-tRNA(Cys) + 19 Gln-tRNA(Gln) + 19 Glu-tRNA(Glu) + 42 Gly-tRNA(Gly) + 9 His-tRNA(His) + 41 Ile-tRNA(Ile) + 51 Leu-tRNA(Leu) + 14 Lys-tRNA(Lys) + 13 Met-tRNA(Met) + 25 Phe-tRNA(Phe) + 19 Pro-tRNA(Pro) + 42 Ser-tRNA(Ser) + 31 Thr-tRNA(Thr) + 11 Trp-tRNA(Trp) + 24 Tyr-tRNA(Tyr) + 33 Val-tRNA(Val) -> 1958 H+ + 1958 phosphate + 979 ADP + 979 GDP + 44 tRNA(Ala) + 16 tRNA(Arg) + 16 tRNA(Asn) + 12 tRNA(Asp) + 8 tRNA(Cys) + 19 tRNA(Gln) + 19 tRNA(Glu) + 42 tRNA(Gly) + 9 tRNA(His) + 41 tRNA(Ile) + 51 tRNA(Leu) + 14 tRNA(Lys) + 13 tRNA(Met) + 25 tRNA(Phe) + 19 tRNA(Pro) + 42 tRNA(Ser) + 31 tRNA(Thr) + 11 tRNA(Trp) + 24 tRNA(Tyr) + 33 tRNA(Val) + YBR241C_peptide  (cytoplasm)

18104. r_YBR243C_peptide_translation
   1798 H2O + 899 ATP + 899 GTP + 29 Ala-tRNA(Ala) + 16 Arg-tRNA(Arg) + 18 Asn-tRNA(Asn) + 18 Asp-tRNA(Asp) + 10 Cys-tRNA(Cys) + 5 Gln-tRNA(Gln) + 13 Glu-tRNA(Glu) + 32 Gly-tRNA(Gly) + 10 His-tRNA(His) + 41 Ile-tRNA(Ile) + 65 Leu-tRNA(Leu) + 21 Lys-tRNA(Lys) + 16 Met-tRNA(Met) + 31 Phe-tRNA(Phe) + 25 Pro-tRNA(Pro) + 24 Ser-tRNA(Ser) + 17 Thr-tRNA(Thr) + 8 Trp-tRNA(Trp) + 19 Tyr-tRNA(Tyr) + 31 Val-tRNA(Val) -> 1798 H+ + 1798 phosphate + 899 ADP + 899 GDP + 29 tRNA(Ala) + 16 tRNA(Arg) + 18 tRNA(Asn) + 18 tRNA(Asp) + 10 tRNA(Cys) + 5 tRNA(Gln) + 13 tRNA(Glu) + 32 tRNA(Gly) + 10 tRNA(His) + 41 tRNA(Ile) + 65 tRNA(Leu) + 21 tRNA(Lys) + 16 tRNA(Met) + 31 tRNA(Phe) + 25 tRNA(Pro) + 24 tRNA(Ser) + 17 tRNA(Thr) + 8 tRNA(Trp) + 19 tRNA(Tyr) + 31 tRNA(Val) + YBR243C_peptide  (cytoplasm)

18105. r_YBR244W_peptide_translation
   654 H2O + 327 ATP + 327 GTP + 3 Ala-tRNA(Ala) + Arg-tRNA(Arg) + 8 Asn-tRNA(Asn) + 9 Asp-tRNA(Asp) + 4 Cys-tRNA(Cys) + 11 Gln-tRNA(Gln) + 10 Glu-tRNA(Glu) + 13 Gly-tRNA(Gly) + 7 Ile-tRNA(Ile) + 15 Leu-tRNA(Leu) + 22 Lys-tRNA(Lys) + 3 Met-tRNA(Met) + 13 Phe-tRNA(Phe) + 5 Pro-tRNA(Pro) + 14 Ser-tRNA(Ser) + 6 Thr-tRNA(Thr) + Trp-tRNA(Trp) + 7 Tyr-tRNA(Tyr) + 11 Val-tRNA(Val) -> 654 H+ + 654 phosphate + 327 ADP + 327 GDP + 3 tRNA(Ala) + tRNA(Arg) + 8 tRNA(Asn) + 9 tRNA(Asp) + 4 tRNA(Cys) + 11 tRNA(Gln) + 10 tRNA(Glu) + 13 tRNA(Gly) + 7 tRNA(Ile) + 15 tRNA(Leu) + 22 tRNA(Lys) + 3 tRNA(Met) + 13 tRNA(Phe) + 5 tRNA(Pro) + 14 tRNA(Ser) + 6 tRNA(Thr) + tRNA(Trp) + 7 tRNA(Tyr) + 11 tRNA(Val) + YBR244W_peptide  (cytoplasm)

18106. r_YBR248C_peptide_translation
   2214 H2O + 1107 ATP + 1107 GTP + 37 Ala-tRNA(Ala) + 20 Arg-tRNA(Arg) + 30 Asn-tRNA(Asn) + 34 Asp-tRNA(Asp) + 9 Cys-tRNA(Cys) + 16 Gln-tRNA(Gln) + 43 Glu-tRNA(Glu) + 50 Gly-tRNA(Gly) + 9 His-tRNA(His) + 33 Ile-tRNA(Ile) + 44 Leu-tRNA(Leu) + 43 Lys-tRNA(Lys) + 7 Met-tRNA(Met) + 24 Phe-tRNA(Phe) + 25 Pro-tRNA(Pro) + 34 Ser-tRNA(Ser) + 22 Thr-tRNA(Thr) + 4 Trp-tRNA(Trp) + 25 Tyr-tRNA(Tyr) + 44 Val-tRNA(Val) -> 2214 H+ + 2214 phosphate + 1107 ADP + 1107 GDP + 37 tRNA(Ala) + 20 tRNA(Arg) + 30 tRNA(Asn) + 34 tRNA(Asp) + 9 tRNA(Cys) + 16 tRNA(Gln) + 43 tRNA(Glu) + 50 tRNA(Gly) + 9 tRNA(His) + 33 tRNA(Ile) + 44 tRNA(Leu) + 43 tRNA(Lys) + 7 tRNA(Met) + 24 tRNA(Phe) + 25 tRNA(Pro) + 34 tRNA(Ser) + 22 tRNA(Thr) + 4 tRNA(Trp) + 25 tRNA(Tyr) + 44 tRNA(Val) + YBR248C_peptide  (cytoplasm)

18107. r_YBR249C_peptide_translation
   1486 H2O + 743 ATP + 743 GTP + 37 Ala-tRNA(Ala) + 17 Arg-tRNA(Arg) + 24 Asn-tRNA(Asn) + 20 Asp-tRNA(Asp) + 5 Cys-tRNA(Cys) + 14 Gln-tRNA(Gln) + 22 Glu-tRNA(Glu) + 35 Gly-tRNA(Gly) + 8 His-tRNA(His) + 25 Ile-tRNA(Ile) + 31 Leu-tRNA(Leu) + 23 Lys-tRNA(Lys) + 9 Met-tRNA(Met) + 9 Phe-tRNA(Phe) + 15 Pro-tRNA(Pro) + 21 Ser-tRNA(Ser) + 22 Thr-tRNA(Thr) + 2 Trp-tRNA(Trp) + 7 Tyr-tRNA(Tyr) + 25 Val-tRNA(Val) -> 1486 H+ + 1486 phosphate + 743 ADP + 743 GDP + 37 tRNA(Ala) + 17 tRNA(Arg) + 24 tRNA(Asn) + 20 tRNA(Asp) + 5 tRNA(Cys) + 14 tRNA(Gln) + 22 tRNA(Glu) + 35 tRNA(Gly) + 8 tRNA(His) + 25 tRNA(Ile) + 31 tRNA(Leu) + 23 tRNA(Lys) + 9 tRNA(Met) + 9 tRNA(Phe) + 15 tRNA(Pro) + 21 tRNA(Ser) + 22 tRNA(Thr) + 2 tRNA(Trp) + 7 tRNA(Tyr) + 25 tRNA(Val) + YBR249C_peptide  (cytoplasm)

18108. r_YBR252W_peptide_translation
   594 H2O + 297 ATP + 297 GTP + 16 Ala-tRNA(Ala) + 7 Arg-tRNA(Arg) + 3 Asn-tRNA(Asn) + 11 Asp-tRNA(Asp) + 7 Gln-tRNA(Gln) + 4 Glu-tRNA(Glu) + 17 Gly-tRNA(Gly) + His-tRNA(His) + 11 Ile-tRNA(Ile) + 7 Leu-tRNA(Leu) + 8 Lys-tRNA(Lys) + 4 Met-tRNA(Met) + 4 Phe-tRNA(Phe) + 4 Pro-tRNA(Pro) + 12 Ser-tRNA(Ser) + 12 Thr-tRNA(Thr) + 4 Tyr-tRNA(Tyr) + 16 Val-tRNA(Val) -> 594 H+ + 594 phosphate + 297 ADP + 297 GDP + 16 tRNA(Ala) + 7 tRNA(Arg) + 3 tRNA(Asn) + 11 tRNA(Asp) + 7 tRNA(Gln) + 4 tRNA(Glu) + 17 tRNA(Gly) + tRNA(His) + 11 tRNA(Ile) + 7 tRNA(Leu) + 8 tRNA(Lys) + 4 tRNA(Met) + 4 tRNA(Phe) + 4 tRNA(Pro) + 12 tRNA(Ser) + 12 tRNA(Thr) + 4 tRNA(Tyr) + 16 tRNA(Val) + YBR252W_peptide  (cytoplasm)

18109. r_YBR256C_peptide_translation
   958 H2O + 479 ATP + 479 GTP + 6 Ala-tRNA(Ala) + 7 Arg-tRNA(Arg) + 17 Asn-tRNA(Asn) + 14 Asp-tRNA(Asp) + 4 Cys-tRNA(Cys) + 11 Gln-tRNA(Gln) + 15 Glu-tRNA(Glu) + 22 Gly-tRNA(Gly) + 4 His-tRNA(His) + 28 Ile-tRNA(Ile) + 14 Leu-tRNA(Leu) + 14 Lys-tRNA(Lys) + 6 Met-tRNA(Met) + 9 Phe-tRNA(Phe) + 5 Pro-tRNA(Pro) + 18 Ser-tRNA(Ser) + 16 Thr-tRNA(Thr) + Trp-tRNA(Trp) + 6 Tyr-tRNA(Tyr) + 22 Val-tRNA(Val) -> 958 H+ + 958 phosphate + 479 ADP + 479 GDP + 6 tRNA(Ala) + 7 tRNA(Arg) + 17 tRNA(Asn) + 14 tRNA(Asp) + 4 tRNA(Cys) + 11 tRNA(Gln) + 15 tRNA(Glu) + 22 tRNA(Gly) + 4 tRNA(His) + 28 tRNA(Ile) + 14 tRNA(Leu) + 14 tRNA(Lys) + 6 tRNA(Met) + 9 tRNA(Phe) + 5 tRNA(Pro) + 18 tRNA(Ser) + 16 tRNA(Thr) + tRNA(Trp) + 6 tRNA(Tyr) + 22 tRNA(Val) + YBR256C_peptide  (cytoplasm)

18110. r_YBR263W_peptide_translation
   1966 H2O + 983 ATP + 983 GTP + 39 Ala-tRNA(Ala) + 20 Arg-tRNA(Arg) + 18 Asn-tRNA(Asn) + 21 Asp-tRNA(Asp) + 4 Cys-tRNA(Cys) + 19 Gln-tRNA(Gln) + 28 Glu-tRNA(Glu) + 43 Gly-tRNA(Gly) + 14 His-tRNA(His) + 29 Ile-tRNA(Ile) + 44 Leu-tRNA(Leu) + 35 Lys-tRNA(Lys) + 15 Met-tRNA(Met) + 18 Phe-tRNA(Phe) + 25 Pro-tRNA(Pro) + 43 Ser-tRNA(Ser) + 25 Thr-tRNA(Thr) + 3 Trp-tRNA(Trp) + 19 Tyr-tRNA(Tyr) + 29 Val-tRNA(Val) -> 1966 H+ + 1966 phosphate + 983 ADP + 983 GDP + 39 tRNA(Ala) + 20 tRNA(Arg) + 18 tRNA(Asn) + 21 tRNA(Asp) + 4 tRNA(Cys) + 19 tRNA(Gln) + 28 tRNA(Glu) + 43 tRNA(Gly) + 14 tRNA(His) + 29 tRNA(Ile) + 44 tRNA(Leu) + 35 tRNA(Lys) + 15 tRNA(Met) + 18 tRNA(Phe) + 25 tRNA(Pro) + 43 tRNA(Ser) + 25 tRNA(Thr) + 3 tRNA(Trp) + 19 tRNA(Tyr) + 29 tRNA(Val) + YBR263W_peptide  (cytoplasm)

18111. r_YBR265W_peptide_translation
   1286 H2O + 643 ATP + 643 GTP + 25 Ala-tRNA(Ala) + 14 Arg-tRNA(Arg) + 12 Asn-tRNA(Asn) + 16 Asp-tRNA(Asp) + 10 Cys-tRNA(Cys) + 13 Gln-tRNA(Gln) + 22 Glu-tRNA(Glu) + 21 Gly-tRNA(Gly) + 6 His-tRNA(His) + 22 Ile-tRNA(Ile) + 36 Leu-tRNA(Leu) + 20 Lys-tRNA(Lys) + 7 Met-tRNA(Met) + 16 Phe-tRNA(Phe) + 12 Pro-tRNA(Pro) + 17 Ser-tRNA(Ser) + 18 Thr-tRNA(Thr) + 4 Trp-tRNA(Trp) + 12 Tyr-tRNA(Tyr) + 18 Val-tRNA(Val) -> 1286 H+ + 1286 phosphate + 643 ADP + 643 GDP + 25 tRNA(Ala) + 14 tRNA(Arg) + 12 tRNA(Asn) + 16 tRNA(Asp) + 10 tRNA(Cys) + 13 tRNA(Gln) + 22 tRNA(Glu) + 21 tRNA(Gly) + 6 tRNA(His) + 22 tRNA(Ile) + 36 tRNA(Leu) + 20 tRNA(Lys) + 7 tRNA(Met) + 16 tRNA(Phe) + 12 tRNA(Pro) + 17 tRNA(Ser) + 18 tRNA(Thr) + 4 tRNA(Trp) + 12 tRNA(Tyr) + 18 tRNA(Val) + YBR265W_peptide  (cytoplasm)

18112. r_YBR281C_peptide_translation
   3518 H2O + 1759 ATP + 1759 GTP + 36 Ala-tRNA(Ala) + 25 Arg-tRNA(Arg) + 57 Asn-tRNA(Asn) + 47 Asp-tRNA(Asp) + 11 Cys-tRNA(Cys) + 41 Gln-tRNA(Gln) + 54 Glu-tRNA(Glu) + 57 Gly-tRNA(Gly) + 20 His-tRNA(His) + 73 Ile-tRNA(Ile) + 92 Leu-tRNA(Leu) + 51 Lys-tRNA(Lys) + 9 Met-tRNA(Met) + 35 Phe-tRNA(Phe) + 29 Pro-tRNA(Pro) + 93 Ser-tRNA(Ser) + 53 Thr-tRNA(Thr) + 16 Trp-tRNA(Trp) + 27 Tyr-tRNA(Tyr) + 53 Val-tRNA(Val) -> 3518 H+ + 3518 phosphate + 1759 ADP + 1759 GDP + 36 tRNA(Ala) + 25 tRNA(Arg) + 57 tRNA(Asn) + 47 tRNA(Asp) + 11 tRNA(Cys) + 41 tRNA(Gln) + 54 tRNA(Glu) + 57 tRNA(Gly) + 20 tRNA(His) + 73 tRNA(Ile) + 92 tRNA(Leu) + 51 tRNA(Lys) + 9 tRNA(Met) + 35 tRNA(Phe) + 29 tRNA(Pro) + 93 tRNA(Ser) + 53 tRNA(Thr) + 16 tRNA(Trp) + 27 tRNA(Tyr) + 53 tRNA(Val) + YBR281C_peptide  (cytoplasm)

18113. r_YBR291C_peptide_translation
   1202 H2O + 601 ATP + 601 GTP + 27 Ala-tRNA(Ala) + 14 Arg-tRNA(Arg) + 8 Asn-tRNA(Asn) + 14 Asp-tRNA(Asp) + 4 Cys-tRNA(Cys) + 7 Gln-tRNA(Gln) + 9 Glu-tRNA(Glu) + 28 Gly-tRNA(Gly) + 2 His-tRNA(His) + 18 Ile-tRNA(Ile) + 30 Leu-tRNA(Leu) + 23 Lys-tRNA(Lys) + 8 Met-tRNA(Met) + 14 Phe-tRNA(Phe) + 11 Pro-tRNA(Pro) + 26 Ser-tRNA(Ser) + 25 Thr-tRNA(Thr) + Trp-tRNA(Trp) + 11 Tyr-tRNA(Tyr) + 20 Val-tRNA(Val) -> 1202 H+ + 1202 phosphate + 601 ADP + 601 GDP + 27 tRNA(Ala) + 14 tRNA(Arg) + 8 tRNA(Asn) + 14 tRNA(Asp) + 4 tRNA(Cys) + 7 tRNA(Gln) + 9 tRNA(Glu) + 28 tRNA(Gly) + 2 tRNA(His) + 18 tRNA(Ile) + 30 tRNA(Leu) + 23 tRNA(Lys) + 8 tRNA(Met) + 14 tRNA(Phe) + 11 tRNA(Pro) + 26 tRNA(Ser) + 25 tRNA(Thr) + tRNA(Trp) + 11 tRNA(Tyr) + 20 tRNA(Val) + YBR291C_peptide  (cytoplasm)

18114. r_YBR293W_peptide_translation
   1902 H2O + 951 ATP + 951 GTP + 27 Ala-tRNA(Ala) + 16 Arg-tRNA(Arg) + 21 Asn-tRNA(Asn) + 9 Asp-tRNA(Asp) + 8 Cys-tRNA(Cys) + 13 Gln-tRNA(Gln) + 7 Glu-tRNA(Glu) + 39 Gly-tRNA(Gly) + 3 His-tRNA(His) + 49 Ile-tRNA(Ile) + 74 Leu-tRNA(Leu) + 20 Lys-tRNA(Lys) + 11 Met-tRNA(Met) + 33 Phe-tRNA(Phe) + 14 Pro-tRNA(Pro) + 58 Ser-tRNA(Ser) + 31 Thr-tRNA(Thr) + 6 Trp-tRNA(Trp) + 14 Tyr-tRNA(Tyr) + 22 Val-tRNA(Val) -> 1902 H+ + 1902 phosphate + 951 ADP + 951 GDP + 27 tRNA(Ala) + 16 tRNA(Arg) + 21 tRNA(Asn) + 9 tRNA(Asp) + 8 tRNA(Cys) + 13 tRNA(Gln) + 7 tRNA(Glu) + 39 tRNA(Gly) + 3 tRNA(His) + 49 tRNA(Ile) + 74 tRNA(Leu) + 20 tRNA(Lys) + 11 tRNA(Met) + 33 tRNA(Phe) + 14 tRNA(Pro) + 58 tRNA(Ser) + 31 tRNA(Thr) + 6 tRNA(Trp) + 14 tRNA(Tyr) + 22 tRNA(Val) + YBR293W_peptide  (cytoplasm)

18115. r_YBR294W_peptide_translation
   3442 H2O + 1721 ATP + 1721 GTP + 58 Ala-tRNA(Ala) + 31 Arg-tRNA(Arg) + 41 Asn-tRNA(Asn) + 43 Asp-tRNA(Asp) + 14 Cys-tRNA(Cys) + 18 Gln-tRNA(Gln) + 43 Glu-tRNA(Glu) + 46 Gly-tRNA(Gly) + 15 His-tRNA(His) + 63 Ile-tRNA(Ile) + 75 Leu-tRNA(Leu) + 50 Lys-tRNA(Lys) + 12 Met-tRNA(Met) + 46 Phe-tRNA(Phe) + 39 Pro-tRNA(Pro) + 81 Ser-tRNA(Ser) + 57 Thr-tRNA(Thr) + 16 Trp-tRNA(Trp) + 38 Tyr-tRNA(Tyr) + 74 Val-tRNA(Val) -> 3442 H+ + 3442 phosphate + 1721 ADP + 1721 GDP + 58 tRNA(Ala) + 31 tRNA(Arg) + 41 tRNA(Asn) + 43 tRNA(Asp) + 14 tRNA(Cys) + 18 tRNA(Gln) + 43 tRNA(Glu) + 46 tRNA(Gly) + 15 tRNA(His) + 63 tRNA(Ile) + 75 tRNA(Leu) + 50 tRNA(Lys) + 12 tRNA(Met) + 46 tRNA(Phe) + 39 tRNA(Pro) + 81 tRNA(Ser) + 57 tRNA(Thr) + 16 tRNA(Trp) + 38 tRNA(Tyr) + 74 tRNA(Val) + YBR294W_peptide  (cytoplasm)

18116. r_YBR295W_peptide_translation
   4870 H2O + 2435 ATP + 2435 GTP + 75 Ala-tRNA(Ala) + 55 Arg-tRNA(Arg) + 51 Asn-tRNA(Asn) + 54 Asp-tRNA(Asp) + 42 Cys-tRNA(Cys) + 31 Gln-tRNA(Gln) + 76 Glu-tRNA(Glu) + 88 Gly-tRNA(Gly) + 29 His-tRNA(His) + 95 Ile-tRNA(Ile) + 96 Leu-tRNA(Leu) + 77 Lys-tRNA(Lys) + 20 Met-tRNA(Met) + 39 Phe-tRNA(Phe) + 34 Pro-tRNA(Pro) + 136 Ser-tRNA(Ser) + 80 Thr-tRNA(Thr) + 6 Trp-tRNA(Trp) + 24 Tyr-tRNA(Tyr) + 109 Val-tRNA(Val) -> 4870 H+ + 4870 phosphate + 2435 ADP + 2435 GDP + 75 tRNA(Ala) + 55 tRNA(Arg) + 51 tRNA(Asn) + 54 tRNA(Asp) + 42 tRNA(Cys) + 31 tRNA(Gln) + 76 tRNA(Glu) + 88 tRNA(Gly) + 29 tRNA(His) + 95 tRNA(Ile) + 96 tRNA(Leu) + 77 tRNA(Lys) + 20 tRNA(Met) + 39 tRNA(Phe) + 34 tRNA(Pro) + 136 tRNA(Ser) + 80 tRNA(Thr) + 6 tRNA(Trp) + 24 tRNA(Tyr) + 109 tRNA(Val) + YBR295W_peptide  (cytoplasm)

18117. r_YBR296C_peptide_translation
   2302 H2O + 1151 ATP + 1151 GTP + 55 Ala-tRNA(Ala) + 16 Arg-tRNA(Arg) + 26 Asn-tRNA(Asn) + 24 Asp-tRNA(Asp) + 5 Cys-tRNA(Cys) + 15 Gln-tRNA(Gln) + 20 Glu-tRNA(Glu) + 46 Gly-tRNA(Gly) + 7 His-tRNA(His) + 53 Ile-tRNA(Ile) + 53 Leu-tRNA(Leu) + 24 Lys-tRNA(Lys) + 16 Met-tRNA(Met) + 27 Phe-tRNA(Phe) + 18 Pro-tRNA(Pro) + 48 Ser-tRNA(Ser) + 38 Thr-tRNA(Thr) + 18 Trp-tRNA(Trp) + 19 Tyr-tRNA(Tyr) + 47 Val-tRNA(Val) -> 2302 H+ + 2302 phosphate + 1151 ADP + 1151 GDP + 55 tRNA(Ala) + 16 tRNA(Arg) + 26 tRNA(Asn) + 24 tRNA(Asp) + 5 tRNA(Cys) + 15 tRNA(Gln) + 20 tRNA(Glu) + 46 tRNA(Gly) + 7 tRNA(His) + 53 tRNA(Ile) + 53 tRNA(Leu) + 24 tRNA(Lys) + 16 tRNA(Met) + 27 tRNA(Phe) + 18 tRNA(Pro) + 48 tRNA(Ser) + 38 tRNA(Thr) + 18 tRNA(Trp) + 19 tRNA(Tyr) + 47 tRNA(Val) + YBR296C_peptide  (cytoplasm)

18118. r_YBR298C_peptide_translation
   2462 H2O + 1231 ATP + 1231 GTP + 56 Ala-tRNA(Ala) + 21 Arg-tRNA(Arg) + 25 Asn-tRNA(Asn) + 26 Asp-tRNA(Asp) + 18 Cys-tRNA(Cys) + 18 Gln-tRNA(Gln) + 36 Glu-tRNA(Glu) + 49 Gly-tRNA(Gly) + 3 His-tRNA(His) + 40 Ile-tRNA(Ile) + 62 Leu-tRNA(Leu) + 36 Lys-tRNA(Lys) + 19 Met-tRNA(Met) + 34 Phe-tRNA(Phe) + 21 Pro-tRNA(Pro) + 44 Ser-tRNA(Ser) + 32 Thr-tRNA(Thr) + 16 Trp-tRNA(Trp) + 26 Tyr-tRNA(Tyr) + 33 Val-tRNA(Val) -> 2462 H+ + 2462 phosphate + 1231 ADP + 1231 GDP + 56 tRNA(Ala) + 21 tRNA(Arg) + 25 tRNA(Asn) + 26 tRNA(Asp) + 18 tRNA(Cys) + 18 tRNA(Gln) + 36 tRNA(Glu) + 49 tRNA(Gly) + 3 tRNA(His) + 40 tRNA(Ile) + 62 tRNA(Leu) + 36 tRNA(Lys) + 19 tRNA(Met) + 34 tRNA(Phe) + 21 tRNA(Pro) + 44 tRNA(Ser) + 32 tRNA(Thr) + 16 tRNA(Trp) + 26 tRNA(Tyr) + 33 tRNA(Val) + YBR298C_peptide  (cytoplasm)

18119. r_YBR299W_peptide_translation
   2342 H2O + 1171 ATP + 1171 GTP + 25 Ala-tRNA(Ala) + 26 Arg-tRNA(Arg) + 29 Asn-tRNA(Asn) + 45 Asp-tRNA(Asp) + 5 Cys-tRNA(Cys) + 17 Gln-tRNA(Gln) + 43 Glu-tRNA(Glu) + 37 Gly-tRNA(Gly) + 14 His-tRNA(His) + 35 Ile-tRNA(Ile) + 38 Leu-tRNA(Leu) + 46 Lys-tRNA(Lys) + 9 Met-tRNA(Met) + 42 Phe-tRNA(Phe) + 28 Pro-tRNA(Pro) + 44 Ser-tRNA(Ser) + 33 Thr-tRNA(Thr) + 20 Trp-tRNA(Trp) + 26 Tyr-tRNA(Tyr) + 23 Val-tRNA(Val) -> 2342 H+ + 2342 phosphate + 1171 ADP + 1171 GDP + 25 tRNA(Ala) + 26 tRNA(Arg) + 29 tRNA(Asn) + 45 tRNA(Asp) + 5 tRNA(Cys) + 17 tRNA(Gln) + 43 tRNA(Glu) + 37 tRNA(Gly) + 14 tRNA(His) + 35 tRNA(Ile) + 38 tRNA(Leu) + 46 tRNA(Lys) + 9 tRNA(Met) + 42 tRNA(Phe) + 28 tRNA(Pro) + 44 tRNA(Ser) + 33 tRNA(Thr) + 20 tRNA(Trp) + 26 tRNA(Tyr) + 23 tRNA(Val) + YBR299W_peptide  (cytoplasm)

18120. r_YCL004W_peptide_translation
   2090 H2O + 1045 ATP + 1045 GTP + 29 Ala-tRNA(Ala) + 26 Arg-tRNA(Arg) + 32 Asn-tRNA(Asn) + 22 Asp-tRNA(Asp) + 5 Cys-tRNA(Cys) + 24 Gln-tRNA(Gln) + 19 Glu-tRNA(Glu) + 24 Gly-tRNA(Gly) + 8 His-tRNA(His) + 33 Ile-tRNA(Ile) + 64 Leu-tRNA(Leu) + 42 Lys-tRNA(Lys) + 6 Met-tRNA(Met) + 26 Phe-tRNA(Phe) + 26 Pro-tRNA(Pro) + 49 Ser-tRNA(Ser) + 34 Thr-tRNA(Thr) + 7 Trp-tRNA(Trp) + 25 Tyr-tRNA(Tyr) + 21 Val-tRNA(Val) -> 2090 H+ + 2090 phosphate + 1045 ADP + 1045 GDP + 29 tRNA(Ala) + 26 tRNA(Arg) + 32 tRNA(Asn) + 22 tRNA(Asp) + 5 tRNA(Cys) + 24 tRNA(Gln) + 19 tRNA(Glu) + 24 tRNA(Gly) + 8 tRNA(His) + 33 tRNA(Ile) + 64 tRNA(Leu) + 42 tRNA(Lys) + 6 tRNA(Met) + 26 tRNA(Phe) + 26 tRNA(Pro) + 49 tRNA(Ser) + 34 tRNA(Thr) + 7 tRNA(Trp) + 25 tRNA(Tyr) + 21 tRNA(Val) + YCL004W_peptide  (cytoplasm)

18121. r_YCL005W_A_peptide_translation
   298 H2O + 149 ATP + 149 GTP + 7 Ala-tRNA(Ala) + 4 Arg-tRNA(Arg) + 2 Asn-tRNA(Asn) + Asp-tRNA(Asp) + Cys-tRNA(Cys) + 2 Gln-tRNA(Gln) + 2 Glu-tRNA(Glu) + Gly-tRNA(Gly) + His-tRNA(His) + 4 Ile-tRNA(Ile) + 8 Leu-tRNA(Leu) + Lys-tRNA(Lys) + 7 Met-tRNA(Met) + 6 Phe-tRNA(Phe) + 4 Pro-tRNA(Pro) + 6 Ser-tRNA(Ser) + 4 Thr-tRNA(Thr) + 3 Trp-tRNA(Trp) + Tyr-tRNA(Tyr) + 9 Val-tRNA(Val) -> 298 H+ + 298 phosphate + 149 ADP + 149 GDP + 7 tRNA(Ala) + 4 tRNA(Arg) + 2 tRNA(Asn) + tRNA(Asp) + tRNA(Cys) + 2 tRNA(Gln) + 2 tRNA(Glu) + tRNA(Gly) + tRNA(His) + 4 tRNA(Ile) + 8 tRNA(Leu) + tRNA(Lys) + 7 tRNA(Met) + 6 tRNA(Phe) + 4 tRNA(Pro) + 6 tRNA(Ser) + 4 tRNA(Thr) + 3 tRNA(Trp) + tRNA(Tyr) + 9 tRNA(Val) + YCL005W_A_peptide  (cytoplasm)

18122. r_YCL009C_peptide_translation
   1242 H2O + 621 ATP + 621 GTP + 25 Ala-tRNA(Ala) + 21 Arg-tRNA(Arg) + 13 Asn-tRNA(Asn) + 13 Asp-tRNA(Asp) + 6 Cys-tRNA(Cys) + 12 Gln-tRNA(Gln) + 23 Glu-tRNA(Glu) + 13 Gly-tRNA(Gly) + 10 His-tRNA(His) + 16 Ile-tRNA(Ile) + 34 Leu-tRNA(Leu) + 10 Lys-tRNA(Lys) + 8 Met-tRNA(Met) + 6 Phe-tRNA(Phe) + 17 Pro-tRNA(Pro) + 31 Ser-tRNA(Ser) + 20 Thr-tRNA(Thr) + Trp-tRNA(Trp) + 5 Tyr-tRNA(Tyr) + 26 Val-tRNA(Val) -> 1242 H+ + 1242 phosphate + 621 ADP + 621 GDP + 25 tRNA(Ala) + 21 tRNA(Arg) + 13 tRNA(Asn) + 13 tRNA(Asp) + 6 tRNA(Cys) + 12 tRNA(Gln) + 23 tRNA(Glu) + 13 tRNA(Gly) + 10 tRNA(His) + 16 tRNA(Ile) + 34 tRNA(Leu) + 10 tRNA(Lys) + 8 tRNA(Met) + 6 tRNA(Phe) + 17 tRNA(Pro) + 31 tRNA(Ser) + 20 tRNA(Thr) + tRNA(Trp) + 5 tRNA(Tyr) + 26 tRNA(Val) + YCL009C_peptide  (cytoplasm)

18123. r_YCL017C_peptide_translation
   1994 H2O + 997 ATP + 997 GTP + 50 Ala-tRNA(Ala) + 29 Arg-tRNA(Arg) + 20 Asn-tRNA(Asn) + 26 Asp-tRNA(Asp) + 6 Cys-tRNA(Cys) + 11 Gln-tRNA(Gln) + 29 Glu-tRNA(Glu) + 35 Gly-tRNA(Gly) + 16 His-tRNA(His) + 29 Ile-tRNA(Ile) + 42 Leu-tRNA(Leu) + 29 Lys-tRNA(Lys) + 14 Met-tRNA(Met) + 15 Phe-tRNA(Phe) + 21 Pro-tRNA(Pro) + 40 Ser-tRNA(Ser) + 33 Thr-tRNA(Thr) + 3 Trp-tRNA(Trp) + 17 Tyr-tRNA(Tyr) + 33 Val-tRNA(Val) -> 1994 H+ + 1994 phosphate + 997 ADP + 997 GDP + 50 tRNA(Ala) + 29 tRNA(Arg) + 20 tRNA(Asn) + 26 tRNA(Asp) + 6 tRNA(Cys) + 11 tRNA(Gln) + 29 tRNA(Glu) + 35 tRNA(Gly) + 16 tRNA(His) + 29 tRNA(Ile) + 42 tRNA(Leu) + 29 tRNA(Lys) + 14 tRNA(Met) + 15 tRNA(Phe) + 21 tRNA(Pro) + 40 tRNA(Ser) + 33 tRNA(Thr) + 3 tRNA(Trp) + 17 tRNA(Tyr) + 33 tRNA(Val) + YCL017C_peptide  (cytoplasm)

18124. r_YCL018W_peptide_translation
   1462 H2O + 731 ATP + 731 GTP + 37 Ala-tRNA(Ala) + 11 Arg-tRNA(Arg) + 14 Asn-tRNA(Asn) + 23 Asp-tRNA(Asp) + 2 Cys-tRNA(Cys) + 9 Gln-tRNA(Gln) + 23 Glu-tRNA(Glu) + 29 Gly-tRNA(Gly) + 6 His-tRNA(His) + 25 Ile-tRNA(Ile) + 40 Leu-tRNA(Leu) + 28 Lys-tRNA(Lys) + 8 Met-tRNA(Met) + 10 Phe-tRNA(Phe) + 23 Pro-tRNA(Pro) + 25 Ser-tRNA(Ser) + 16 Thr-tRNA(Thr) + 4 Trp-tRNA(Trp) + 4 Tyr-tRNA(Tyr) + 28 Val-tRNA(Val) -> 1462 H+ + 1462 phosphate + 731 ADP + 731 GDP + 37 tRNA(Ala) + 11 tRNA(Arg) + 14 tRNA(Asn) + 23 tRNA(Asp) + 2 tRNA(Cys) + 9 tRNA(Gln) + 23 tRNA(Glu) + 29 tRNA(Gly) + 6 tRNA(His) + 25 tRNA(Ile) + 40 tRNA(Leu) + 28 tRNA(Lys) + 8 tRNA(Met) + 10 tRNA(Phe) + 23 tRNA(Pro) + 25 tRNA(Ser) + 16 tRNA(Thr) + 4 tRNA(Trp) + 4 tRNA(Tyr) + 28 tRNA(Val) + YCL018W_peptide  (cytoplasm)

18125. r_YCL025C_peptide_translation
   2538 H2O + 1269 ATP + 1269 GTP + 63 Ala-tRNA(Ala) + 24 Arg-tRNA(Arg) + 22 Asn-tRNA(Asn) + 25 Asp-tRNA(Asp) + 11 Cys-tRNA(Cys) + 23 Gln-tRNA(Gln) + 29 Glu-tRNA(Glu) + 56 Gly-tRNA(Gly) + 13 His-tRNA(His) + 52 Ile-tRNA(Ile) + 60 Leu-tRNA(Leu) + 27 Lys-tRNA(Lys) + 16 Met-tRNA(Met) + 40 Phe-tRNA(Phe) + 21 Pro-tRNA(Pro) + 47 Ser-tRNA(Ser) + 30 Thr-tRNA(Thr) + 12 Trp-tRNA(Trp) + 25 Tyr-tRNA(Tyr) + 38 Val-tRNA(Val) -> 2538 H+ + 2538 phosphate + 1269 ADP + 1269 GDP + 63 tRNA(Ala) + 24 tRNA(Arg) + 22 tRNA(Asn) + 25 tRNA(Asp) + 11 tRNA(Cys) + 23 tRNA(Gln) + 29 tRNA(Glu) + 56 tRNA(Gly) + 13 tRNA(His) + 52 tRNA(Ile) + 60 tRNA(Leu) + 27 tRNA(Lys) + 16 tRNA(Met) + 40 tRNA(Phe) + 21 tRNA(Pro) + 47 tRNA(Ser) + 30 tRNA(Thr) + 12 tRNA(Trp) + 25 tRNA(Tyr) + 38 tRNA(Val) + YCL025C_peptide  (cytoplasm)

18126. r_YCL030C_peptide_translation
   3202 H2O + 1601 ATP + 1601 GTP + 65 Ala-tRNA(Ala) + 24 Arg-tRNA(Arg) + 34 Asn-tRNA(Asn) + 45 Asp-tRNA(Asp) + 11 Cys-tRNA(Cys) + 36 Gln-tRNA(Gln) + 67 Glu-tRNA(Glu) + 52 Gly-tRNA(Gly) + 13 His-tRNA(His) + 44 Ile-tRNA(Ile) + 82 Leu-tRNA(Leu) + 63 Lys-tRNA(Lys) + 15 Met-tRNA(Met) + 27 Phe-tRNA(Phe) + 35 Pro-tRNA(Pro) + 57 Ser-tRNA(Ser) + 33 Thr-tRNA(Thr) + 3 Trp-tRNA(Trp) + 22 Tyr-tRNA(Tyr) + 72 Val-tRNA(Val) -> 3202 H+ + 3202 phosphate + 1601 ADP + 1601 GDP + 65 tRNA(Ala) + 24 tRNA(Arg) + 34 tRNA(Asn) + 45 tRNA(Asp) + 11 tRNA(Cys) + 36 tRNA(Gln) + 67 tRNA(Glu) + 52 tRNA(Gly) + 13 tRNA(His) + 44 tRNA(Ile) + 82 tRNA(Leu) + 63 tRNA(Lys) + 15 tRNA(Met) + 27 tRNA(Phe) + 35 tRNA(Pro) + 57 tRNA(Ser) + 33 tRNA(Thr) + 3 tRNA(Trp) + 22 tRNA(Tyr) + 72 tRNA(Val) + YCL030C_peptide  (cytoplasm)

18127. r_YCL035C_peptide_translation
   446 H2O + 223 ATP + 223 GTP + 8 Ala-tRNA(Ala) + 3 Arg-tRNA(Arg) + 8 Asn-tRNA(Asn) + 5 Asp-tRNA(Asp) + 2 Cys-tRNA(Cys) + 5 Gln-tRNA(Gln) + 12 Glu-tRNA(Glu) + 6 Gly-tRNA(Gly) + 3 His-tRNA(His) + 9 Ile-tRNA(Ile) + 14 Leu-tRNA(Leu) + 8 Lys-tRNA(Lys) + 3 Met-tRNA(Met) + 2 Phe-tRNA(Phe) + 4 Pro-tRNA(Pro) + 3 Ser-tRNA(Ser) + 5 Thr-tRNA(Thr) + 4 Tyr-tRNA(Tyr) + 7 Val-tRNA(Val) -> 446 H+ + 446 phosphate + 223 ADP + 223 GDP + 8 tRNA(Ala) + 3 tRNA(Arg) + 8 tRNA(Asn) + 5 tRNA(Asp) + 2 tRNA(Cys) + 5 tRNA(Gln) + 12 tRNA(Glu) + 6 tRNA(Gly) + 3 tRNA(His) + 9 tRNA(Ile) + 14 tRNA(Leu) + 8 tRNA(Lys) + 3 tRNA(Met) + 2 tRNA(Phe) + 4 tRNA(Pro) + 3 tRNA(Ser) + 5 tRNA(Thr) + 4 tRNA(Tyr) + 7 tRNA(Val) + YCL035C_peptide  (cytoplasm)

18128. r_YCL038C_peptide_translation
   2118 H2O + 1059 ATP + 1059 GTP + 29 Ala-tRNA(Ala) + 15 Arg-tRNA(Arg) + 20 Asn-tRNA(Asn) + 22 Asp-tRNA(Asp) + 5 Cys-tRNA(Cys) + 16 Gln-tRNA(Gln) + 14 Glu-tRNA(Glu) + 35 Gly-tRNA(Gly) + 6 His-tRNA(His) + 45 Ile-tRNA(Ile) + 63 Leu-tRNA(Leu) + 25 Lys-tRNA(Lys) + 14 Met-tRNA(Met) + 40 Phe-tRNA(Phe) + 16 Pro-tRNA(Pro) + 62 Ser-tRNA(Ser) + 24 Thr-tRNA(Thr) + 13 Trp-tRNA(Trp) + 18 Tyr-tRNA(Tyr) + 47 Val-tRNA(Val) -> 2118 H+ + 2118 phosphate + 1059 ADP + 1059 GDP + 29 tRNA(Ala) + 15 tRNA(Arg) + 20 tRNA(Asn) + 22 tRNA(Asp) + 5 tRNA(Cys) + 16 tRNA(Gln) + 14 tRNA(Glu) + 35 tRNA(Gly) + 6 tRNA(His) + 45 tRNA(Ile) + 63 tRNA(Leu) + 25 tRNA(Lys) + 14 tRNA(Met) + 40 tRNA(Phe) + 16 tRNA(Pro) + 62 tRNA(Ser) + 24 tRNA(Thr) + 13 tRNA(Trp) + 18 tRNA(Tyr) + 47 tRNA(Val) + YCL038C_peptide  (cytoplasm)

18129. r_YCL040W_peptide_translation
   2006 H2O + 1003 ATP + 1003 GTP + 31 Ala-tRNA(Ala) + 22 Arg-tRNA(Arg) + 15 Asn-tRNA(Asn) + 32 Asp-tRNA(Asp) + 7 Cys-tRNA(Cys) + 19 Gln-tRNA(Gln) + 33 Glu-tRNA(Glu) + 38 Gly-tRNA(Gly) + 15 His-tRNA(His) + 27 Ile-tRNA(Ile) + 59 Leu-tRNA(Leu) + 32 Lys-tRNA(Lys) + 15 Met-tRNA(Met) + 19 Phe-tRNA(Phe) + 22 Pro-tRNA(Pro) + 33 Ser-tRNA(Ser) + 36 Thr-tRNA(Thr) + 2 Trp-tRNA(Trp) + 13 Tyr-tRNA(Tyr) + 31 Val-tRNA(Val) -> 2006 H+ + 2006 phosphate + 1003 ADP + 1003 GDP + 31 tRNA(Ala) + 22 tRNA(Arg) + 15 tRNA(Asn) + 32 tRNA(Asp) + 7 tRNA(Cys) + 19 tRNA(Gln) + 33 tRNA(Glu) + 38 tRNA(Gly) + 15 tRNA(His) + 27 tRNA(Ile) + 59 tRNA(Leu) + 32 tRNA(Lys) + 15 tRNA(Met) + 19 tRNA(Phe) + 22 tRNA(Pro) + 33 tRNA(Ser) + 36 tRNA(Thr) + 2 tRNA(Trp) + 13 tRNA(Tyr) + 31 tRNA(Val) + YCL040W_peptide  (cytoplasm)

18130. r_YCL043C_peptide_translation
   2094 H2O + 1047 ATP + 1047 GTP + 54 Ala-tRNA(Ala) + 7 Arg-tRNA(Arg) + 25 Asn-tRNA(Asn) + 45 Asp-tRNA(Asp) + 6 Cys-tRNA(Cys) + 19 Gln-tRNA(Gln) + 48 Glu-tRNA(Glu) + 24 Gly-tRNA(Gly) + 11 His-tRNA(His) + 25 Ile-tRNA(Ile) + 46 Leu-tRNA(Leu) + 35 Lys-tRNA(Lys) + 10 Met-tRNA(Met) + 30 Phe-tRNA(Phe) + 22 Pro-tRNA(Pro) + 35 Ser-tRNA(Ser) + 15 Thr-tRNA(Thr) + 4 Trp-tRNA(Trp) + 22 Tyr-tRNA(Tyr) + 40 Val-tRNA(Val) -> 2094 H+ + 2094 phosphate + 1047 ADP + 1047 GDP + 54 tRNA(Ala) + 7 tRNA(Arg) + 25 tRNA(Asn) + 45 tRNA(Asp) + 6 tRNA(Cys) + 19 tRNA(Gln) + 48 tRNA(Glu) + 24 tRNA(Gly) + 11 tRNA(His) + 25 tRNA(Ile) + 46 tRNA(Leu) + 35 tRNA(Lys) + 10 tRNA(Met) + 30 tRNA(Phe) + 22 tRNA(Pro) + 35 tRNA(Ser) + 15 tRNA(Thr) + 4 tRNA(Trp) + 22 tRNA(Tyr) + 40 tRNA(Val) + YCL043C_peptide  (cytoplasm)

18131. r_YCL047C_peptide_translation
   1038 H2O + 519 ATP + 519 GTP + 12 Ala-tRNA(Ala) + 10 Arg-tRNA(Arg) + 11 Asn-tRNA(Asn) + 16 Asp-tRNA(Asp) + 6 Cys-tRNA(Cys) + 13 Gln-tRNA(Gln) + 14 Glu-tRNA(Glu) + 10 Gly-tRNA(Gly) + 8 His-tRNA(His) + 14 Ile-tRNA(Ile) + 34 Leu-tRNA(Leu) + 22 Lys-tRNA(Lys) + 7 Met-tRNA(Met) + 17 Phe-tRNA(Phe) + 12 Pro-tRNA(Pro) + 21 Ser-tRNA(Ser) + 7 Thr-tRNA(Thr) + Trp-tRNA(Trp) + 9 Tyr-tRNA(Tyr) + 15 Val-tRNA(Val) -> 1038 H+ + 1038 phosphate + 519 ADP + 519 GDP + 12 tRNA(Ala) + 10 tRNA(Arg) + 11 tRNA(Asn) + 16 tRNA(Asp) + 6 tRNA(Cys) + 13 tRNA(Gln) + 14 tRNA(Glu) + 10 tRNA(Gly) + 8 tRNA(His) + 14 tRNA(Ile) + 34 tRNA(Leu) + 22 tRNA(Lys) + 7 tRNA(Met) + 17 tRNA(Phe) + 12 tRNA(Pro) + 21 tRNA(Ser) + 7 tRNA(Thr) + tRNA(Trp) + 9 tRNA(Tyr) + 15 tRNA(Val) + YCL047C_peptide  (cytoplasm)

18132. r_YCL050C_peptide_translation
   1290 H2O + 645 ATP + 645 GTP + 14 Ala-tRNA(Ala) + 5 Arg-tRNA(Arg) + 18 Asn-tRNA(Asn) + 19 Asp-tRNA(Asp) + 6 Cys-tRNA(Cys) + 11 Gln-tRNA(Gln) + 29 Glu-tRNA(Glu) + 14 Gly-tRNA(Gly) + 8 His-tRNA(His) + 17 Ile-tRNA(Ile) + 36 Leu-tRNA(Leu) + 26 Lys-tRNA(Lys) + 11 Met-tRNA(Met) + 17 Phe-tRNA(Phe) + 23 Pro-tRNA(Pro) + 21 Ser-tRNA(Ser) + 23 Thr-tRNA(Thr) + 2 Trp-tRNA(Trp) + 11 Tyr-tRNA(Tyr) + 11 Val-tRNA(Val) -> 1290 H+ + 1290 phosphate + 645 ADP + 645 GDP + 14 tRNA(Ala) + 5 tRNA(Arg) + 18 tRNA(Asn) + 19 tRNA(Asp) + 6 tRNA(Cys) + 11 tRNA(Gln) + 29 tRNA(Glu) + 14 tRNA(Gly) + 8 tRNA(His) + 17 tRNA(Ile) + 36 tRNA(Leu) + 26 tRNA(Lys) + 11 tRNA(Met) + 17 tRNA(Phe) + 23 tRNA(Pro) + 21 tRNA(Ser) + 23 tRNA(Thr) + 2 tRNA(Trp) + 11 tRNA(Tyr) + 11 tRNA(Val) + YCL050C_peptide  (cytoplasm)

18133. r_YCL052C_peptide_translation
   1670 H2O + 835 ATP + 835 GTP + 10 Ala-tRNA(Ala) + 24 Arg-tRNA(Arg) + 21 Asn-tRNA(Asn) + 30 Asp-tRNA(Asp) + 5 Cys-tRNA(Cys) + 11 Gln-tRNA(Gln) + 32 Glu-tRNA(Glu) + 22 Gly-tRNA(Gly) + 10 His-tRNA(His) + 25 Ile-tRNA(Ile) + 45 Leu-tRNA(Leu) + 26 Lys-tRNA(Lys) + 9 Met-tRNA(Met) + 20 Phe-tRNA(Phe) + 20 Pro-tRNA(Pro) + 33 Ser-tRNA(Ser) + 28 Thr-tRNA(Thr) + 5 Trp-tRNA(Trp) + 16 Tyr-tRNA(Tyr) + 25 Val-tRNA(Val) -> 1670 H+ + 1670 phosphate + 835 ADP + 835 GDP + 10 tRNA(Ala) + 24 tRNA(Arg) + 21 tRNA(Asn) + 30 tRNA(Asp) + 5 tRNA(Cys) + 11 tRNA(Gln) + 32 tRNA(Glu) + 22 tRNA(Gly) + 10 tRNA(His) + 25 tRNA(Ile) + 45 tRNA(Leu) + 26 tRNA(Lys) + 9 tRNA(Met) + 20 tRNA(Phe) + 20 tRNA(Pro) + 33 tRNA(Ser) + 28 tRNA(Thr) + 5 tRNA(Trp) + 16 tRNA(Tyr) + 25 tRNA(Val) + YCL052C_peptide  (cytoplasm)

18134. r_YCL064C_peptide_translation
   1446 H2O + 723 ATP + 723 GTP + 27 Ala-tRNA(Ala) + 12 Arg-tRNA(Arg) + 20 Asn-tRNA(Asn) + 17 Asp-tRNA(Asp) + 8 Cys-tRNA(Cys) + 15 Gln-tRNA(Gln) + 16 Glu-tRNA(Glu) + 28 Gly-tRNA(Gly) + 6 His-tRNA(His) + 35 Ile-tRNA(Ile) + 23 Leu-tRNA(Leu) + 29 Lys-tRNA(Lys) + 8 Met-tRNA(Met) + 15 Phe-tRNA(Phe) + 14 Pro-tRNA(Pro) + 27 Ser-tRNA(Ser) + 20 Thr-tRNA(Thr) + 2 Trp-tRNA(Trp) + 10 Tyr-tRNA(Tyr) + 29 Val-tRNA(Val) -> 1446 H+ + 1446 phosphate + 723 ADP + 723 GDP + 27 tRNA(Ala) + 12 tRNA(Arg) + 20 tRNA(Asn) + 17 tRNA(Asp) + 8 tRNA(Cys) + 15 tRNA(Gln) + 16 tRNA(Glu) + 28 tRNA(Gly) + 6 tRNA(His) + 35 tRNA(Ile) + 23 tRNA(Leu) + 29 tRNA(Lys) + 8 tRNA(Met) + 15 tRNA(Phe) + 14 tRNA(Pro) + 27 tRNA(Ser) + 20 tRNA(Thr) + 2 tRNA(Trp) + 10 tRNA(Tyr) + 29 tRNA(Val) + YCL064C_peptide  (cytoplasm)

18135. r_YCL069W_peptide_translation
   1838 H2O + 919 ATP + 919 GTP + 30 Ala-tRNA(Ala) + 12 Arg-tRNA(Arg) + 20 Asn-tRNA(Asn) + 15 Asp-tRNA(Asp) + 7 Cys-tRNA(Cys) + 13 Gln-tRNA(Gln) + 10 Glu-tRNA(Glu) + 42 Gly-tRNA(Gly) + 6 His-tRNA(His) + 43 Ile-tRNA(Ile) + 58 Leu-tRNA(Leu) + 24 Lys-tRNA(Lys) + 15 Met-tRNA(Met) + 39 Phe-tRNA(Phe) + 14 Pro-tRNA(Pro) + 34 Ser-tRNA(Ser) + 28 Thr-tRNA(Thr) + 5 Trp-tRNA(Trp) + 12 Tyr-tRNA(Tyr) + 32 Val-tRNA(Val) -> 1838 H+ + 1838 phosphate + 919 ADP + 919 GDP + 30 tRNA(Ala) + 12 tRNA(Arg) + 20 tRNA(Asn) + 15 tRNA(Asp) + 7 tRNA(Cys) + 13 tRNA(Gln) + 10 tRNA(Glu) + 42 tRNA(Gly) + 6 tRNA(His) + 43 tRNA(Ile) + 58 tRNA(Leu) + 24 tRNA(Lys) + 15 tRNA(Met) + 39 tRNA(Phe) + 14 tRNA(Pro) + 34 tRNA(Ser) + 28 tRNA(Thr) + 5 tRNA(Trp) + 12 tRNA(Tyr) + 32 tRNA(Val) + YCL069W_peptide  (cytoplasm)

18136. r_YCR005C_peptide_translation
   1846 H2O + 923 ATP + 923 GTP + 32 Ala-tRNA(Ala) + 18 Arg-tRNA(Arg) + 18 Asn-tRNA(Asn) + 28 Asp-tRNA(Asp) + 17 Gln-tRNA(Gln) + 30 Glu-tRNA(Glu) + 32 Gly-tRNA(Gly) + 13 His-tRNA(His) + 21 Ile-tRNA(Ile) + 53 Leu-tRNA(Leu) + 32 Lys-tRNA(Lys) + 9 Met-tRNA(Met) + 16 Phe-tRNA(Phe) + 22 Pro-tRNA(Pro) + 42 Ser-tRNA(Ser) + 18 Thr-tRNA(Thr) + 6 Trp-tRNA(Trp) + 22 Tyr-tRNA(Tyr) + 32 Val-tRNA(Val) -> 1846 H+ + 1846 phosphate + 923 ADP + 923 GDP + 32 tRNA(Ala) + 18 tRNA(Arg) + 18 tRNA(Asn) + 28 tRNA(Asp) + 17 tRNA(Gln) + 30 tRNA(Glu) + 32 tRNA(Gly) + 13 tRNA(His) + 21 tRNA(Ile) + 53 tRNA(Leu) + 32 tRNA(Lys) + 9 tRNA(Met) + 16 tRNA(Phe) + 22 tRNA(Pro) + 42 tRNA(Ser) + 18 tRNA(Thr) + 6 tRNA(Trp) + 22 tRNA(Tyr) + 32 tRNA(Val) + YCR005C_peptide  (cytoplasm)

18137. r_YCR010C_peptide_translation
   1138 H2O + 569 ATP + 569 GTP + 30 Ala-tRNA(Ala) + 7 Arg-tRNA(Arg) + 17 Asn-tRNA(Asn) + 10 Asp-tRNA(Asp) + 3 Cys-tRNA(Cys) + 6 Gln-tRNA(Gln) + 11 Glu-tRNA(Glu) + 30 Gly-tRNA(Gly) + 4 His-tRNA(His) + 14 Ile-tRNA(Ile) + 33 Leu-tRNA(Leu) + 7 Lys-tRNA(Lys) + 6 Met-tRNA(Met) + 23 Phe-tRNA(Phe) + 12 Pro-tRNA(Pro) + 16 Ser-tRNA(Ser) + 17 Thr-tRNA(Thr) + 5 Trp-tRNA(Trp) + 14 Tyr-tRNA(Tyr) + 19 Val-tRNA(Val) -> 1138 H+ + 1138 phosphate + 569 ADP + 569 GDP + 30 tRNA(Ala) + 7 tRNA(Arg) + 17 tRNA(Asn) + 10 tRNA(Asp) + 3 tRNA(Cys) + 6 tRNA(Gln) + 11 tRNA(Glu) + 30 tRNA(Gly) + 4 tRNA(His) + 14 tRNA(Ile) + 33 tRNA(Leu) + 7 tRNA(Lys) + 6 tRNA(Met) + 23 tRNA(Phe) + 12 tRNA(Pro) + 16 tRNA(Ser) + 17 tRNA(Thr) + 5 tRNA(Trp) + 14 tRNA(Tyr) + 19 tRNA(Val) + YCR010C_peptide  (cytoplasm)

18138. r_YCR011C_peptide_translation
   4202 H2O + 2101 ATP + 2101 GTP + 42 Ala-tRNA(Ala) + 39 Arg-tRNA(Arg) + 64 Asn-tRNA(Asn) + 65 Asp-tRNA(Asp) + 33 Cys-tRNA(Cys) + 29 Gln-tRNA(Gln) + 61 Glu-tRNA(Glu) + 73 Gly-tRNA(Gly) + 10 His-tRNA(His) + 82 Ile-tRNA(Ile) + 123 Leu-tRNA(Leu) + 59 Lys-tRNA(Lys) + 18 Met-tRNA(Met) + 63 Phe-tRNA(Phe) + 38 Pro-tRNA(Pro) + 88 Ser-tRNA(Ser) + 58 Thr-tRNA(Thr) + 5 Trp-tRNA(Trp) + 39 Tyr-tRNA(Tyr) + 61 Val-tRNA(Val) -> 4202 H+ + 4202 phosphate + 2101 ADP + 2101 GDP + 42 tRNA(Ala) + 39 tRNA(Arg) + 64 tRNA(Asn) + 65 tRNA(Asp) + 33 tRNA(Cys) + 29 tRNA(Gln) + 61 tRNA(Glu) + 73 tRNA(Gly) + 10 tRNA(His) + 82 tRNA(Ile) + 123 tRNA(Leu) + 59 tRNA(Lys) + 18 tRNA(Met) + 63 tRNA(Phe) + 38 tRNA(Pro) + 88 tRNA(Ser) + 58 tRNA(Thr) + 5 tRNA(Trp) + 39 tRNA(Tyr) + 61 tRNA(Val) + YCR011C_peptide  (cytoplasm)